Pyrimidine metabolism in Streptococcus mutans serotype c (strain NN2025)
Subsystem of Path2Models BMID000000141910, a genome-scale metabolic model of Streptococcus mutans serotype c (strain NN2025). It holds 68 reactions and 72 genes.
The model assigns no subsystems; reactions are grouped by the KEGG pathway of their KEGG reaction, so a group may be only a fragment of its pathway. Arrows are two-way because the pipeline did not curate directions.

- UDP + ADP ⇌ ATP + UMP(2-) in the intracellular. ATP:UMP phosphotransferase (EC 2.7.4.14, 2.7.4.22, 2.7.4.25, 2.7.4.4), encoded by SmuNN2025_0490 or SmuNN2025_1303 or MetaCyc_GH9C_543_MONOMER or MetaCyc_GH9C_1360_MONOMER.
- uracil + 5-phosphoribosyl diphosphate ⇌ diphosphate(3-) + UMP(2-) in the intracellular. UMP:diphosphate phospho-alpha-D-ribosyltransferase (EC 2.4.2.9), encoded by SmuNN2025_0444 or SmuNN2025_1159 or MetaCyc_GH9C_497_MONOMER.
- orotate + 5-phosphoribosyl diphosphate ⇌ diphosphate(3-) + orotidine 5'-phosphate(3-) in the intracellular. Orotidine-5'-phosphate:diphosphate phospho-alpha-D-ribosyl-transferase (EC 2.4.2.10), encoded by SmuNN2025_0832 or MetaCyc_GH9C_886_MONOMER.
- H(+) + orotidine 5'-phosphate(3-) ⇌ CO(2) + UMP(2-) in the intracellular. orotidine-5'-phosphate carboxy-lyase (UMP-forming) (EC 4.1.1.23), encoded by SmuNN2025_0831 or MetaCyc_GH9C_885_MONOMER.
- H(+) + ADP + UMP(2-) ⇌ uridine + ATP in the intracellular. ATP:uridine 5'-phosphotransferase (EC 2.7.1.48), encoded by SmuNN2025_0724 or MetaCyc_GH9C_777_MONOMER.
- 2 H(+) + UDP + UMP(2-) ⇌ UTP (3-) + uridine in the intracellular. UTP:uridine 5'-phosphotransferase (EC 2.7.1.48), encoded by SmuNN2025_0724.
- H(+) + uridine + GTP ⇌ H(+) + GDP(2-) + UMP(2-) in the intracellular. GTP:uridine 5'-phosphotransferase (EC 2.7.1.48), encoded by SmuNN2025_0724 or MetaCyc_GH9C_777_MONOMER.
- H(+) + cytidine + GTP ⇌ H(+) + GDP(2-) + CMP in the intracellular. GTP:cytidine 5'-phosphotransferase (EC 2.7.1.-, 2.7.1.48), encoded by SmuNN2025_0724.
- 2 H(+) + UMP(2-) + IDP ⇌ uridine + ITP(3-) in the intracellular. ITP:uridine 5'-phosphotransferase (EC 2.7.1.48), encoded by SmuNN2025_0724.
- 2 H(+) + CMP + IDP ⇌ cytidine + ITP(3-) in the intracellular. ITP:cytidine 5'-phosphotransferase (EC 2.7.1.48), encoded by SmuNN2025_0724.
- H(+) + CMP + ADP ⇌ ATP + cytidine in the intracellular. ATP:cytidine 5'-phosphotransferase (EC 2.7.1.-, 2.7.1.48, 2.7.1.76), encoded by SmuNN2025_0724.
- 2 H(+) + UDP + CMP ⇌ UTP (3-) + cytidine in the intracellular. UTP:cytidine 5'-phosphotransferase (EC 2.7.1.48), encoded by SmuNN2025_0724.
- H(+) + CMP + dADP ⇌ dATP + cytidine in the intracellular. dATP:cytidine 5'-phosphotransferase (EC 2.7.1.48), encoded by SmuNN2025_0724.
- 2 H(+) + CMP + dGDP ⇌ cytidine + dGTP(3-) in the intracellular. dGTP:cytidine 5'-phosphotransferase (EC 2.7.1.48), encoded by SmuNN2025_0724.
- 2 H(+) + dTDP + CMP ⇌ cytidine + dTTP(3-) in the intracellular. dTTP:cytidine 5'-phosphotransferase (EC 2.7.1.48), encoded by SmuNN2025_0724.
- 2 H(+) + CMP + dCDP ⇌ cytidine + dCTP(3-) in the intracellular. dCTP:cytidine 5'-phosphotransferase (EC 2.7.1.48), encoded by SmuNN2025_0724.
- 2 H(+) + CMP + dUDP ⇌ cytidine + dUTP(3-) in the intracellular. dUTP:cytidine 5'-phosphotransferase (EC 2.7.1.48), encoded by SmuNN2025_0724.
- H(+) + H2O + cytidine ⇌ NH4(+) + uridine in the intracellular. Cytidine aminohydrolase (EC 3.5.4.5), encoded by SmuNN2025_0919 or MetaCyc_GH9C_976_MONOMER.
- 2 H(+) + CTP(3-) + ADP + phosphate ⇌ UTP (3-) + NH4(+) + ATP in the intracellular. UTP:ammonia ligase (ADP-forming) (EC 6.3.4.2), encoded by SmuNN2025_0089.
- H(+) + H2O + dCMP(2-) ⇌ NH4(+) + dUMP in the intracellular. dCMP aminohydrolase (EC 3.5.4.12, 3.5.4.14), encoded by SmuNN2025_0289 or MetaCyc_GH9C_317_MONOMER.
- H2O + dUTP(3-) ⇌ H(+) + diphosphate(3-) + dUMP in the intracellular. dUTP nucleotidohydrolase (EC 3.6.1.19, 3.6.1.23), encoded by SmuNN2025_1625 or SmuNN2025_0404 or MetaCyc_GH9C_1685_MONOMER.
- dUDP + ADP ⇌ dUMP + ATP in the intracellular. ATP:dUMP phosphotransferase (EC 2.7.4.14, 2.7.4.22, 2.7.4.25, 2.7.4.4, 2.7.4.9, 2.7.4.-), encoded by SmuNN2025_0454.
- H(+) + dUMP + ADP ⇌ ATP + 2'-deoxyuridine in the intracellular. ATP:deoxyuridine 5'-phosphotransferase (EC 2.7.1.21, 2.7.1.76), encoded by SmuNN2025_0950 or MetaCyc_GH9C_1007_MONOMER.
- H(+) + H2O + 2'-deoxycytidine ⇌ NH4(+) + 2'-deoxyuridine in the intracellular. Deoxycytidine aminohydrolase (EC 3.5.4.14, 3.5.4.5), encoded by SmuNN2025_0919.
- 2'-deoxyuridine + phosphate ⇌ uracil + 2-deoxy-alpha-D-ribose 1-phosphate(2-) in the intracellular. deoxyuridine:orthophosphate 2-deoxy-D-ribosyltransferase (EC 2.4.2.1, 2.4.2.2, 2.4.2.23, 2.4.2.4), encoded by SmuNN2025_0824 or SmuNN2025_0826 or MetaCyc_GH9C_974_MONOMER.
- thymidine + phosphate ⇌ thymine + 2-deoxy-alpha-D-ribose 1-phosphate(2-) in the intracellular. thymidine:phosphate deoxy-alpha-D-ribosyltransferase (EC 2.4.2.2, 2.4.2.4), encoded by MetaCyc_GH9C_974_MONOMER.
- H2O + pseudouridine 5'-phosphate(2-) ⇌ uracil + D-ribose 5-phosphate in the intracellular. uracil hydro-lyase (adding D-ribose 5-phosphate;pseudouridine-5'-phosphate-forming) (EC 3.2.-.-, 4.2.1.70), encoded by MetaCyc_GH9C_231_MONOMER or MetaCyc_GH9C_463_MONOMER or MetaCyc_GH9C_1046_MONOMER or MetaCyc_GH9C_1218_MONOMER.
- H(+) + H2O + cytosine ⇌ NH4(+) + uracil in the intracellular. Cytosine aminohydrolase (EC 3.5.4.1), no gene assigned.
- H(+) + H2O + dCTP(3-) ⇌ NH4(+) + dUTP(3-) in the intracellular. dCTP aminohydrolase (EC 3.5.4.13, 3.5.4.14), encoded by MetaCyc_GH9C_1685_MONOMER.
- 2 H(+) + dUDP + UMP(2-) ⇌ uridine + dUTP(3-) in the intracellular. dUTP:uridine 5'-phosphotransferase (EC 2.7.1.48), encoded by SmuNN2025_0724.
- thioredoxin disulfide + H2O + dUTP(3-) ⇌ UTP (3-) + thioredoxin in the intracellular. 2'-Deoxyuridine 5'-triphosphate:oxydized-thioredoxin 2'-oxidoreductase (EC 1.17.4.2), encoded by SmuNN2025_1815.
- thioredoxin + UDP ⇌ thioredoxin disulfide + H2O + dUDP in the intracellular. 2'-Deoxyuridine 5'-diphosphate:oxidized-thioredoxin 2'-oxidoreductase (EC 1.17.4.1), encoded by SmuNN2025_1323 or SmuNN2025_1324 or MetaCyc_GH9C_398_MONOMER or MetaCyc_GH9C_1089_MONOMER or MetaCyc_GH9C_1380_MONOMER or MetaCyc_GH9C_1381_MONOMER.
- H(+) + ATP + dUDP ⇌ dUTP(3-) + ADP in the intracellular. ATP:dUDP phosphotransferase (EC 2.7.4.6), no gene assigned.
- H(+) + thioredoxin disulfide + NADPH ⇌ thioredoxin + NADP(+) in the intracellular. NADPH:oxidized-thioredoxin oxidoreductase (EC 1.6.4.5, 1.8.1.9), encoded by SmuNN2025_1147 or SmuNN2025_1505 or MetaCyc_GH9C_1204_MONOMER or MetaCyc_GH9C_1562_MONOMER.
- thioredoxin + CTP(3-) ⇌ thioredoxin disulfide + H2O + dCTP(3-) in the intracellular. 2'-Deoxyuridine 5'-triphosphate:oxydized-thioredoxin 2'-oxidoreductase (EC 1.17.4.2), encoded by SmuNN2025_1815.
- 2 H(+) + dCDP + UMP(2-) ⇌ uridine + dCTP(3-) in the intracellular. dCTP:uridine 5'-phosphotransferase (EC 2.7.1.48), encoded by SmuNN2025_0724.
- diphosphate(3-) + DNA ⇌ dCTP(3-) + DNA in the intracellular. Deoxycytidine triphosphate:DNA deoxynucleotidyltransferase (DNA-directed) (EC 2.7.7.7), encoded by SmuNN2025_0002 or SmuNN2025_0112 or SmuNN2025_0455 or SmuNN2025_0528 or SmuNN2025_0854 or SmuNN2025_1359 or SmuNN2025_1670.
- H(+) + ATP + dCDP ⇌ dCTP(3-) + ADP in the intracellular. ATP:dCDP phosphotransferase (EC 2.7.4.6), no gene assigned.
- diphosphate(3-) + DNA ⇌ dTTP(3-) + DNA in the intracellular. deoxythymidine triphosphate:DNA deoxynucleotidyltransferase (DNA-directed) (EC 2.7.7.7), encoded by SmuNN2025_0002 or SmuNN2025_0112 or SmuNN2025_0455 or SmuNN2025_0528 or SmuNN2025_0854 or SmuNN2025_1359 or SmuNN2025_1670.
- 2 H(+) + dTDP + UMP(2-) ⇌ uridine + dTTP(3-) in the intracellular. dTTP:uridine 5'-phosphotransferase (EC 2.7.1.48), encoded by SmuNN2025_0724.
- H(+) + dTDP + ATP ⇌ dTTP(3-) + ADP in the intracellular. ATP:dTDP phosphotransferase (EC 2.7.4.6), no gene assigned.
- H(+) + dADP + UMP(2-) ⇌ dATP + uridine in the intracellular. dATP:uridine 5'-phosphotransferase (EC 2.7.1.48), encoded by SmuNN2025_0724.
- 2 H(+) + dGDP + UMP(2-) ⇌ uridine + dGTP(3-) in the intracellular. dGTP:uridine 5'-phosphotransferase (EC 2.7.1.48), encoded by SmuNN2025_0724.
- uridine + phosphate ⇌ uracil + alpha-D-ribose 1-phosphate(2-) in the intracellular. Uridine:phosphate alpha-D-ribosyltransferase (EC 2.4.2.2, 2.4.2.3), encoded by MetaCyc_GH9C_974_MONOMER.
- cytidine + phosphate ⇌ alpha-D-ribose 1-phosphate(2-) + cytosine in the intracellular. Cytidine:orthophosphate alpha-D-ribosyltransferase (EC 2.4.2.2), encoded by SmuNN2025_0917.
- H2O + cytidine ⇌ beta-D-ribose + cytosine in the intracellular. Cytidine ribohydrolase (EC 3.2.2.1, 3.2.2.3, 3.2.2.8), encoded by SmuNN2025_0917.
- thioredoxin + CDP ⇌ thioredoxin disulfide + H2O + dCDP in the intracellular. 2'-Deoxycytidine diphosphate:oxidized-thioredoxin 2'-oxidoreductase (EC 1.17.4.1), encoded by SmuNN2025_1323 or SmuNN2025_1324 or MetaCyc_GH9C_398_MONOMER or MetaCyc_GH9C_1089_MONOMER or MetaCyc_GH9C_1380_MONOMER or MetaCyc_GH9C_1381_MONOMER.
- dCDP + ADP ⇌ dCMP(2-) + ATP in the intracellular. ATP:dCMP phosphotransferase (EC 2.7.4.14, 2.7.4.25, 2.7.4.-), encoded by SmuNN2025_1303 or MetaCyc_GH9C_1360_MONOMER.
- H2O + dCDP ⇌ H(+) + dCMP(2-) + phosphate in the intracellular. dCDP nucleotidohydrolase (EC 3.6.1.12, 3.6.1.15, 3.6.1.19, 3.6.1.6, 3.6.1.9), encoded by SmuNN2025_1303.
- diphosphate(3-) + A 3'-phosphopolynucleotide ⇌ UTP (3-) + A 3'-phosphopolynucleotide in the intracellular. UTP:RNA uridylyltransferase (EC 2.7.7.48, 2.7.7.52, 2.7.7.6), encoded by SmuNN2025_0088 or SmuNN2025_0168 or SmuNN2025_0169 or SmuNN2025_1492 or SmuNN2025_1738.
- UDP + A 3'-phosphopolynucleotide ⇌ A 3'-phosphopolynucleotide + phosphate in the intracellular. polyribonucleotide:phosphate uridylyltransferase (EC 2.7.7.8), encoded by SmuNN2025_0128.
- A 3'-phosphopolynucleotide + CTP(3-) ⇌ diphosphate(3-) + A 3'-phosphopolynucleotide in the intracellular. CTP:RNA cytidylyltransferase (DNA-directed) (EC 2.7.7.48, 2.7.7.6), encoded by SmuNN2025_0088 or SmuNN2025_0168 or SmuNN2025_0169 or SmuNN2025_1492 or SmuNN2025_1738.
- CDP + A 3'-phosphopolynucleotide ⇌ A 3'-phosphopolynucleotide + phosphate in the intracellular. polyribonucleotide:phosphate cytidylyltransferase (EC 2.7.7.8), encoded by SmuNN2025_0128.
- H(+) + diphosphate(3-) + UMP(2-) ⇌ UTP (3-) + H2O in the intracellular. Uridine triphosphate pyrophosphohydrolase (EC 3.1.3.31, 3.1.4.1, 3.6.1.19, 3.6.1.23, 3.6.1.8, 3.6.1.9), encoded by SmuNN2025_0404.
- 2 H(+) + CTP(3-) + ADP + L-glutamate + phosphate ⇌ UTP (3-) + H2O + ATP + L-glutamine zwitterion in the intracellular. UTP:L-glutamine amido-ligase (ADP-forming) (EC 6.3.4.2), encoded by SmuNN2025_0089 or MetaCyc_GH9C_110_MONOMER.
- H2O + 2 ATP + L-glutamine zwitterion + bicarbonate ⇌ 2 H(+) + carbamoyl phosphate(2-) + 2 ADP + L-glutamate + phosphate in the intracellular. hydrogen-carbonate:L-glutamine amido-ligase (ADP-forming, carbamate-phosphorylating) (EC 6.3.5.5), encoded by SmuNN2025_1155 or SmuNN2025_1156 or MetaCyc_GH9C_1212_MONOMER or MetaCyc_GH9C_1213_MONOMER.
- H(+) + N-carbamoyl-L-aspartate(2-) + phosphate ⇌ carbamoyl phosphate(2-) + L-aspartate(1-) in the intracellular. carbamoyl-phosphate:L-aspartate carbamoyltransferase (EC 2.1.3.2), encoded by SmuNN2025_1157 or MetaCyc_GH9C_1214_MONOMER.
- H(+) + UDP + ATP ⇌ UTP (3-) + ADP in the intracellular. ATP:UDP phosphotransferase (EC 2.7.4.6), no gene assigned.
- (6R)-5,10-methylenetetrahydrofolate + dUMP ⇌ dTMP + dihydrofolate(2-) in the intracellular. 5,10-Methylenetetrahydrofolate:dUMP C-methyltransferase (EC 2.1.1.45), encoded by SmuNN2025_1083 or MetaCyc_GH9C_1140_MONOMER.
- dTDP + ADP ⇌ dTMP + ATP in the intracellular. ATP:dTMP phosphotransferase (EC 2.7.4.12, 2.7.4.9), encoded by SmuNN2025_0454 or MetaCyc_GH9C_507_MONOMER.
- H(+) + dTMP + ADP ⇌ ATP + thymidine in the intracellular. ATP:thymidine 5'-phosphotransferase (EC 2.7.1.21), encoded by SmuNN2025_0950 or MetaCyc_GH9C_1007_MONOMER.
- orotate + succinate(2-) ⇌ (S)-dihydroorotate + fumarate(2-) in the intracellular. (S)-dihydroorotate:fumarate oxidoreductase (EC 1.3.98.1), encoded by SmuNN2025_0830 or SmuNN2025_1383 or MetaCyc_GH9C_884_MONOMER.
- H2O + (S)-dihydroorotate ⇌ H(+) + N-carbamoyl-L-aspartate(2-) in the intracellular. (S)-dihydroorotate amidohydrolase (EC 3.5.2.3), encoded by SmuNN2025_0840 or MetaCyc_GH9C_894_MONOMER.
- orotate + a quinol ⇌ a quinone + (S)-dihydroorotate in the intracellular. (S)-dihydroorotate:quinone oxidoreductase (EC 1.3.5.2), encoded by SmuNN2025_0830 or SmuNN2025_1383.
- H(+) + NADH(2-) + orotate ⇌ (S)-dihydroorotate + NAD(+) in the intracellular. (S)-dihydroorotate:NAD+ oxidoreductase (EC 1.3.1.14, 1.3.3.2, 1.3.99.11), encoded by SmuNN2025_0830 or SmuNN2025_1383 or MetaCyc_GH9C_883_MONOMER or MetaCyc_GH9C_884_MONOMER.
- CDP + ADP ⇌ ATP + CMP in the intracellular. ATP:CMP phosphotransferase (EC 2.7.4.14, 2.7.4.25, 2.7.4.3), encoded by SmuNN2025_1303 or MetaCyc_GH9C_1360_MONOMER.
- H(+) + CDP + ATP ⇌ CTP(3-) + ADP in the intracellular. ATP:CDP phosphotransferase (EC 2.7.4.3, 2.7.4.6), no gene assigned.
- H(+) + pseudouridine 5'-phosphate(2-) + ADP ⇌ ATP + pseudouridine in the intracellular. ATP:pseudouridine 5'-phosphotransferase (EC 2.7.1.83), no gene assigned.

Genes: SmuNN2025_1323, SmuNN2025_1324, MetaCyc_GH9C_398_MONOMER, MetaCyc_GH9C_1089_MONOMER, MetaCyc_GH9C_1380_MONOMER, MetaCyc_GH9C_1381_MONOMER, SmuNN2025_0490, SmuNN2025_1303, MetaCyc_GH9C_543_MONOMER, MetaCyc_GH9C_1360_MONOMER, SmuNN2025_1155, SmuNN2025_1156, MetaCyc_GH9C_1212_MONOMER, MetaCyc_GH9C_1213_MONOMER, SmuNN2025_1157, MetaCyc_GH9C_1214_MONOMER, SmuNN2025_0840, MetaCyc_GH9C_894_MONOMER, SmuNN2025_0830, SmuNN2025_1383, MetaCyc_GH9C_884_MONOMER, SmuNN2025_0832, MetaCyc_GH9C_886_MONOMER, SmuNN2025_0128, SmuNN2025_0088, SmuNN2025_0168, SmuNN2025_0169, SmuNN2025_1492, SmuNN2025_1738, SmuNN2025_0089, MetaCyc_GH9C_110_MONOMER, SmuNN2025_0444, SmuNN2025_1159, MetaCyc_GH9C_497_MONOMER, SmuNN2025_0724, MetaCyc_GH9C_777_MONOMER, SmuNN2025_0919, MetaCyc_GH9C_976_MONOMER, SmuNN2025_0917, SmuNN2025_1147, SmuNN2025_1505, MetaCyc_GH9C_1204_MONOMER, MetaCyc_GH9C_1562_MONOMER, SmuNN2025_1815, SmuNN2025_0002, SmuNN2025_0112, SmuNN2025_0455, SmuNN2025_0528, SmuNN2025_0854, SmuNN2025_1359, SmuNN2025_1670, SmuNN2025_0289, MetaCyc_GH9C_317_MONOMER, SmuNN2025_1625, SmuNN2025_0404, MetaCyc_GH9C_1685_MONOMER, SmuNN2025_0454, SmuNN2025_0950, MetaCyc_GH9C_1007_MONOMER, SmuNN2025_0824, SmuNN2025_0826, MetaCyc_GH9C_974_MONOMER, SmuNN2025_1083, MetaCyc_GH9C_1140_MONOMER, MetaCyc_GH9C_507_MONOMER, SmuNN2025_0831, MetaCyc_GH9C_885_MONOMER, MetaCyc_GH9C_883_MONOMER, MetaCyc_GH9C_231_MONOMER, MetaCyc_GH9C_463_MONOMER, MetaCyc_GH9C_1046_MONOMER, MetaCyc_GH9C_1218_MONOMER